MetaCyc:UDP-alpha-D-glucose biosynthesis in an organism or community that the file does not name
Subsystem of Model Exported from COBRA Toolbox (emilpaulitz/PCM), a genome-scale metabolic model of an organism or community that the file does not name. It holds 3 reactions and 2 genes.

- beta-D-glucose 6-phosphate <-> Glucose 1-phosphate in the chloroplast. Phosphoglucomutase (EC 5.4.2.2), encoded by ATKyr_1_5G50740.
- 2 H+, proton + Glucose 1-phosphate <-> D-Glucose 6-phosphate in the chloroplast. alpha-D-glucose 1,6-phosphomutase (EC 5.4.2.2), encoded by ATKyr_1_5G50740.
- Uridine triphosphate + H+, proton + Glucose 1-phosphate <-> Diphosphate, Pyrophosphate + UDP-Glucose in the chloroplast. UDPG pyrophosphorylase (EC 2.7.7.9), encoded by ATKyr_1_3G51160.